A KEGG organism pathway
Organism: Alteromonas sp. 76-1 (Prokaryotes > Bacteria > other Gammaproteobacteria > Alteromonas)
Derived from the reference map by orthology, which does not show that the pathway is active here.
Only part of this genome's gene assignments is listed here.

## Reactions
* O-1-Alk-1-enyl-2-acyl-sn-glycero-3-phosphoethanolamine => 1-(1-Alkenyl)-sn-glycero-3-phosphoethanolamine. O-1-Alk-1-enyl-2-acyl-sn-glycero-3-phosphoethanolamine + H2O <=> 1-(1-Alkenyl)-sn-glycero-3-phosphoethanolamine + Carboxylate (R07379, EC 3.1.1.4). Catalysed by TAG lipase / steryl ester hydrolase / phospholipase A2 / LPA acyltransferase: ALT761_02652.
* 1-Radyl-2-acyl-sn-glycero-3-phosphocholine => 1-Organyl-2-lyso-sn-glycero-3-phosphocholine. 1-Radyl-2-acyl-sn-glycero-3-phosphocholine + H2O <=> 1-Organyl-2-lyso-sn-glycero-3-phosphocholine + Carboxylate (R07387, EC 3.1.1.4). Catalysed by TAG lipase / steryl ester hydrolase / phospholipase A2 / LPA acyltransferase: ALT761_02652.

This pathway is Ether lipid metabolism - Alteromonas sp. 76-1.
KEGG pathway alte00565
Class: Metabolism > Lipid metabolism
